ModelinRefCondition_3pg (SystemsBioinformatics/cbmpy): Cell Envelope Biosynthesis
Organism: an organism or community that the file does not name
70 reactions.
The model file names no subsystems; reactions are grouped by the subsystem or pathway that their identifiers have in BiGG, VMH, KEGG or MetaCyc, so a group may be only a fragment of its pathway.

1. glutamine-fructose-6-phosphate transaminase (GF6PTA), EC 2.6.1.16
   L-Glutamine + D-Fructose 6-phosphate -> L-Glutamate + D-Glucosamine 6-phosphate  (cytosol)

2. phosphoglucosamine mutase (PGAMT), EC 5.4.2.10
   D-Glucosamine 1-phosphate <-> D-Glucosamine 6-phosphate  (cytosol)

3. glutamate racemase (GLUR), EC 5.1.1.3
   D-Glutamate <-> L-Glutamate  (cytosol)

4. 3-oxoacyl-[acyl-carrier-protein] reductase (n-C4_0) (3OAR40), EC 1.1.1.100
   H+ + NADPH + Acetoacetyl-ACP <-> (3R)-3-Hydroxyacyl-[acyl-carrier protein] + NADP+  (cytosol)

5. 3-hydroxyacyl-[acyl-carrier-protein] dehydratase (n-C4_0) (3HAD40), EC 4.2.1.58
   (3R)-3-Hydroxyacyl-[acyl-carrier protein] -> H2O + But-2-enoyl-[acyl-carrier protein]  (cytosol)

6. enoyl-[acyl-carrier-protein] reductase (NADPH) (n-C4_0) (EAR40y), EC 2.3.1.86
   H+ + But-2-enoyl-[acyl-carrier protein] + NADPH -> NADP+ + Butyryl-ACP (n-C4_0ACP)  (cytosol)

7. 3-oxoacyl-[acyl-carrier-protein] synthase (n-C6_0) (3OAS60), EC 2.3.1.86
   H+ + Malonyl-[acyl-carrier protein] + Butyryl-ACP (n-C4_0ACP) -> CO2 + 3-Oxohexanoyl-[acyl-carrier protein] + acyl carrier protein  (cytosol)

8. 3-oxoacyl-[acyl-carrier-protein] reductase (n-C6_0) (3OAR60), EC 1.1.1.100, 2.3.1.-, 2.3.1.85
   H+ + NADPH + 3-Oxohexanoyl-[acyl-carrier protein] <-> (R)-3-Hydroxyhexanoyl-[acyl-carrier protein] + NADP+  (cytosol)

9. 3-hydroxyacyl-[acyl-carrier-protein] dehydratase (n-C6_0) (3HAD60), EC 2.3.1.-, 2.3.1.85, 2.3.1.86
   (R)-3-Hydroxyhexanoyl-[acyl-carrier protein] -> H2O + trans-Hex-2-enoyl-[acyl-carrier protein]  (cytosol)

10. enoyl-[acyl-carrier-protein] reductase (NADPH) (n-C6_0) (EAR60y), EC 2.3.1.86
   H+ + trans-Hex-2-enoyl-[acyl-carrier protein] + NADPH -> NADP+ + Hexanoyl-ACP (n-C6_0ACP)  (cytosol)

11. 3-oxoacyl-[acyl-carrier-protein] synthase (n-C8_0) (3OAS80), EC 2.3.1.86
   H+ + Malonyl-[acyl-carrier protein] + Hexanoyl-ACP (n-C6_0ACP) -> CO2 + 3-Oxooctanoyl-[acyl-carrier protein] + acyl carrier protein  (cytosol)

12. 3-oxoacyl-[acyl-carrier-protein] reductase (n-C8_0) (3OAR80), EC 1.1.1.100, 2.3.1.-, 2.3.1.85
   H+ + NADPH + 3-Oxooctanoyl-[acyl-carrier protein] <-> (R)-3-Hydroxyoctanoyl-[acyl-carrier protein] + NADP+  (cytosol)

13. 3-hydroxyacyl-[acyl-carrier-protein] dehydratase (n-C8_0) (3HAD80), EC 2.3.1.-, 2.3.1.85, 2.3.1.86
   (R)-3-Hydroxyoctanoyl-[acyl-carrier protein] -> H2O + trans-Oct-2-enoyl-[acyl-carrier protein]  (cytosol)

14. enoyl-[acyl-carrier-protein] reductase (NADPH) (n-C8_0) (EAR80y), EC 2.3.1.86
   H+ + trans-Oct-2-enoyl-[acyl-carrier protein] + NADPH -> NADP+ + Octanoyl-ACP (n-C8_0ACP)  (cytosol)

15. 3-oxoacyl-[acyl-carrier-protein] synthase (n-C10_0) (3OAS100), EC 2.3.1.86
   H+ + Malonyl-[acyl-carrier protein] + Octanoyl-ACP (n-C8_0ACP) -> CO2 + 3-Oxodecanoyl-[acyl-carrier protein] + acyl carrier protein  (cytosol)

16. 3-oxoacyl-[acyl-carrier-protein] reductase (n-C10_0) (3OAR100), EC 1.1.1.100, 2.3.1.-, 2.3.1.85
   H+ + 3-Oxodecanoyl-[acyl-carrier protein] + NADPH <-> (R)-3-Hydroxydecanoyl-[acyl-carrier protein] + NADP+  (cytosol)

17. 3-hydroxyacyl-[acyl-carrier-protein] dehydratase (n-C10_0) (3HAD100), EC 2.3.1.-, 2.3.1.85, 2.3.1.86
   (R)-3-Hydroxydecanoyl-[acyl-carrier protein] -> H2O + trans-Dec-2-enoyl-[acyl-carrier protein]  (cytosol)

18. enoyl-[acyl-carrier-protein] reductase (NADPH) (n-C10_0) (EAR100y), EC 2.3.1.86
   H+ + trans-Dec-2-enoyl-[acyl-carrier protein] + NADPH -> NADP+ + Decanoyl-ACP (n-C10_0ACP)  (cytosol)

19. 3-oxoacyl-[acyl-carrier-protein] synthase (n-C12_0) (3OAS120), EC 2.3.1.86
   H+ + Malonyl-[acyl-carrier protein] + Decanoyl-ACP (n-C10_0ACP) -> CO2 + 3-Oxododecanoyl-[acyl-carrier protein] + acyl carrier protein  (cytosol)

20. 3-oxoacyl-[acyl-carrier-protein] reductase (n-C12_0) (3OAR120), EC 1.1.1.100, 2.3.1.-, 2.3.1.85
   H+ + NADPH + 3-Oxododecanoyl-[acyl-carrier protein] <-> (R)-3-Hydroxydodecanoyl-[acyl-carrier protein] + NADP+  (cytosol)

21. 3-hydroxyacyl-[acyl-carrier-protein] dehydratase (n-C12_0) (3HAD120), EC 2.3.1.-, 2.3.1.85, 2.3.1.86
   (R)-3-Hydroxydodecanoyl-[acyl-carrier protein] -> H2O + trans-Dodec-2-enoyl-[acyl-carrier protein]  (cytosol)

22. enoyl-[acyl-carrier-protein] reductase (NADPH) (n-C12_0) (EAR120y), EC 2.3.1.86
   H+ + trans-Dodec-2-enoyl-[acyl-carrier protein] + NADPH -> NADP+ + Dodecanoyl-ACP (n-C12_0ACP)  (cytosol)

23. 3-oxoacyl-[acyl-carrier-protein] synthase (n-C14_0) (3OAS140), EC 2.3.1.86
   H+ + Malonyl-[acyl-carrier protein] + Dodecanoyl-ACP (n-C12_0ACP) -> CO2 + 3-Oxotetradecanoyl-[acyl-carrier protein] + acyl carrier protein  (cytosol)

24. 3-oxoacyl-[acyl-carrier-protein] reductase (n-C14_0) (3OAR140), EC 1.1.1.100, 2.3.1.-, 2.3.1.85
   H+ + NADPH + 3-Oxotetradecanoyl-[acyl-carrier protein] -> (R)-3-Hydroxytetradecanoyl-[acyl-carrier protein] + NADP+  (cytosol)

25. 3-hydroxyacyl-[acyl-carrier-protein] dehydratase (n-C14_0) (3HAD140), EC 2.3.1.-, 2.3.1.85, 2.3.1.86
   (R)-3-Hydroxytetradecanoyl-[acyl-carrier protein] -> H2O + trans-Tetradec-2-enoyl-[acyl-carrier protein]  (cytosol)

26. enoyl-[acyl-carrier-protein] reductase (NADPH) (n-C14_0) (EAR140y), EC 2.3.1.86
   H+ + trans-Tetradec-2-enoyl-[acyl-carrier protein] + NADPH -> NADP+ + Myristoyl-ACP (n-C14_0ACP)  (cytosol)

27. 3-oxoacyl-[acyl-carrier-protein] synthase (n-C16_0) (3OAS160), EC 2.3.1.86
   H+ + Malonyl-[acyl-carrier protein] + Myristoyl-ACP (n-C14_0ACP) -> CO2 + 3-Oxohexadecanoyl-[acyl-carrier protein] + acyl carrier protein  (cytosol)

28. 3-oxoacyl-[acyl-carrier-protein] reductase (n-C16_0) (3OAR160), EC 1.1.1.100, 2.3.1.-, 2.3.1.85
   H+ + NADPH + 3-Oxohexadecanoyl-[acyl-carrier protein] <-> R-3-hydroxypalmitoyl-[acyl-carrier protein] + NADP+  (cytosol)

29. 3-hydroxyacyl-[acyl-carrier-protein] dehydratase (n-C16_0) (3HAD160), EC 2.3.1.-, 2.3.1.85, 2.3.1.86
   R-3-hydroxypalmitoyl-[acyl-carrier protein] -> H2O + trans-Hexadec-2-enoyl-[acyl-carrier protein]  (cytosol)

30. enoyl-[acyl-carrier-protein] reductase (NADPH) (n-C16_0) (EAR160y), EC 1.3.1.10
   H+ + trans-Hexadec-2-enoyl-[acyl-carrier protein] + NADPH -> NADP+ + Palmitoyl-ACP (n-C16_0ACP)  (cytosol)

31. 3-oxoacyl-[acyl-carrier-protein] synthase (n-C18_0) (3OAS180), EC 2.3.1.41
   H+ + Malonyl-[acyl-carrier protein] + Palmitoyl-ACP (n-C16_0ACP) -> CO2 + 3-Oxooctadecanoyl-[acyl-carrier protein] + acyl carrier protein  (cytosol)

32. 3-oxoacyl-[acyl-carrier-protein] reductase (n-C18_0) (3OAR180), EC 1.1.1.100
   H+ + NADPH + 3-Oxooctadecanoyl-[acyl-carrier protein] -> (R)-3-Hydroxyoctadecanoyl-[acyl-carrier protein] + NADP+  (cytosol)

33. 3-hydroxyacyl-[acyl-carrier-protein] dehydratase (n-C18_0) (3HAD180), EC 2.3.1.-, 4.2.1.-, 4.2.1.61
   (R)-3-Hydroxyoctadecanoyl-[acyl-carrier protein] -> H2O + trans-octadec-2-enoyl-[acyl-carrier protein]  (cytosol)

34. enoyl-[acyl-carrier-protein] reductase (NADPH) (n-C18_0) (EAR180y), EC 1.3.1.10
   H+ + trans-octadec-2-enoyl-[acyl-carrier protein] + NADPH -> NADP+ + Octadecanoyl-ACP (n-C18_0ACP)  (cytosol)

35. trans-2-decenoyl-ACP isomerase (T2DECAI)
   trans-Dec-2-enoyl-[acyl-carrier protein] <-> cis-dec-3-enoyl-[acyl-carrier protein] (n-C10_1)  (cytosol)

36. 3-oxoacyl-[acyl-carrier-protein] synthase (n-C12_1) (3OAS121), EC 2.3.1.41
   H+ + Malonyl-[acyl-carrier protein] + cis-dec-3-enoyl-[acyl-carrier protein] (n-C10_1) -> CO2 + 3-oxo-cis-dodec-5-enoyl-[acyl-carrier protein] + acyl carrier protein  (cytosol)

37. 3-oxoacyl-[acyl-carrier-protein] reductase (n-C12_1) (3OAR121), EC 1.1.1.100
   H+ + NADPH + 3-oxo-cis-dodec-5-enoyl-[acyl-carrier protein] -> (R)-3-hydroxy-cis-dodec-5-enoyl-[acyl-carrier protein] + NADP+  (cytosol)

38. 3-hydroxyacyl-[acyl-carrier-protein] dehydratase (n-C12_1) (3HAD121), EC 4.2.1.61
   (R)-3-hydroxy-cis-dodec-5-enoyl-[acyl-carrier protein] -> H2O + trans-3-cis-5-dodecenoyl-[acyl-carrier protein]  (cytosol)

39. enoyl-[acyl-carrier-protein] reductase (NADPH) (n-C12_1) (EAR121y), EC 1.3.1.10
   H+ + trans-3-cis-5-dodecenoyl-[acyl-carrier protein] + NADPH -> NADP+ + cis-dodec-5-enoyl-[acyl-carrier protein] (n-C12_1)  (cytosol)

40. 3-oxoacyl-[acyl-carrier-protein] synthase (n-C14_1) (3OAS141), EC 2.3.1.41
   H+ + Malonyl-[acyl-carrier protein] + cis-dodec-5-enoyl-[acyl-carrier protein] (n-C12_1) -> CO2 + 3-oxo-cis-myristol-7-eoyl-[acyl-carrier protein] + acyl carrier protein  (cytosol)

41. 3-oxoacyl-[acyl-carrier-protein] reductase (n-C14_1) (3OAR141), EC 1.1.1.100
   H+ + NADPH + 3-oxo-cis-myristol-7-eoyl-[acyl-carrier protein] -> (R)-3-hydroxy-cis-myristol-7-eoyl-[acyl-carrier protein] + NADP+  (cytosol)

42. 3-hydroxyacyl-[acyl-carrier-protein] dehydratase (n-C14_1) (3HAD141), EC 4.2.1.61
   (R)-3-hydroxy-cis-myristol-7-eoyl-[acyl-carrier protein] -> H2O + trans-3-cis-7-myristoleoyl-[acyl-carrier protein]  (cytosol)

43. enoyl-[acyl-carrier-protein] reductase (NADPH) (n-C14_1) (EAR141y), EC 1.3.1.10
   H+ + trans-3-cis-7-myristoleoyl-[acyl-carrier protein] + NADPH -> NADP+ + cis-tetradec-7-enoyl-[acyl-carrier protein] (n-C14_1)  (cytosol)

44. 3-oxoacyl-[acyl-carrier-protein] synthase (n-C16_1) (3OAS161), EC 2.3.1.41
   H+ + Malonyl-[acyl-carrier protein] + cis-tetradec-7-enoyl-[acyl-carrier protein] (n-C14_1) -> CO2 + 3-oxo-cis-palm-9-eoyl-[acyl-carrier protein] + acyl carrier protein  (cytosol)

45. 3-oxoacyl-[acyl-carrier-protein] reductase (n-C16_1) (3OAR161), EC 1.1.1.100
   H+ + NADPH + 3-oxo-cis-palm-9-eoyl-[acyl-carrier protein] -> (R)-3-hydroxy-cis-palm-9-eoyl-[acyl-carrier protein] + NADP+  (cytosol)

46. 3-hydroxyacyl-[acyl-carrier-protein] dehydratase (n-C16_1) (3HAD161), EC 4.2.1.61
   (R)-3-hydroxy-cis-palm-9-eoyl-[acyl-carrier protein] -> H2O + trans-3-cis-9-palmitoleoyl-[acyl-carrier protein]  (cytosol)

47. enoyl-[acyl-carrier-protein] reductase (NADPH) (n-C16_1) (EAR161y), EC 1.3.1.10
   H+ + trans-3-cis-9-palmitoleoyl-[acyl-carrier protein] + NADPH -> NADP+ + cis-hexadec-9-enoyl-[acyl-carrier protein] (n-C16_1)  (cytosol)

48. 3-oxoacyl-[acyl-carrier-protein] synthase (n-C18_1) (3OAS181), EC 2.3.1.179
   H+ + Malonyl-[acyl-carrier protein] + cis-hexadec-9-enoyl-[acyl-carrier protein] (n-C16_1) -> CO2 + 3-oxo-cis-vacc-11-enoyl-[acyl-carrier protein] + acyl carrier protein  (cytosol)

49. 3-oxoacyl-[acyl-carrier-protein] reductase (n-C18_1) (3OAR181), EC 1.1.1.100
   H+ + NADPH + 3-oxo-cis-vacc-11-enoyl-[acyl-carrier protein] -> (R)-3-hydroxy-cis-vacc-11-enoyl-[acyl-carrier protein] + NADP+  (cytosol)

50. 3-hydroxyacyl-[acyl-carrier-protein] dehydratase (n-C18_1) (3HAD181), EC 4.2.1.61
   (R)-3-hydroxy-cis-vacc-11-enoyl-[acyl-carrier protein] -> H2O + trans-3-cis-11-vacceoyl-[acyl-carrier protein]  (cytosol)

51. enoyl-[acyl-carrier-protein] reductase (NADPH) (n-C18_1) (EAR181y), EC 1.3.1.10
   H+ + trans-3-cis-11-vacceoyl-[acyl-carrier protein] + NADPH -> NADP+ + cis-octadec-11-enoyl-[acyl-carrier protein] (n-C18_1)  (cytosol)

52. D-alanine-D-alanine ligase (reversible) (ALAALAr), EC 6.3.2.4
   ATP + 2 D-Alanine <-> ADP + H+ + Phosphate + D-Alanyl-D-alanine  (cytosol)

53. UDP-N-acetylmuramoyl-L-alanyl-D-glutamyl-meso-2,6-diaminopimeloyl-D-alanyl-D-alanine synthetase (UGMDDS), EC 6.3.2.10
   ATP + D-Alanyl-D-alanine + UDP-N-acetylmuramoyl-L-alanyl-D-gamma-glutamyl-meso-2,6-diaminopimelate -> ADP + H+ + Phosphate + UDP-N-acetylmuramoyl-L-alanyl-D-glutamyl-meso-2,6-diaminopimeloyl-D-alanyl-D-alanine  (cytosol)

54. phospho-N-acetylmuramoyl-pentapeptide-transferase (meso-2,6-diaminopimelate) (PAPPT3), EC 2.7.8.13
   Undecaprenyl phosphate + UDP-N-acetylmuramoyl-L-alanyl-D-glutamyl-meso-2,6-diaminopimeloyl-D-alanyl-D-alanine -> UMP + Undecaprenyl-diphospho-N-acetylmuramoyl-L-alanyl-D-glutamyl-meso-2,6-diaminopimeloyl-D-alanyl-D-alanine  (cytosol)

55. UDP-N-acetylglucosamine-N-acetylmuramyl-(pentapeptide)pyrophosphoryl-undecaprenol N-acetylglucosamine transferase (UAGPT3), EC 2.4.1.227
   Undecaprenyl-diphospho-N-acetylmuramoyl-L-alanyl-D-glutamyl-meso-2,6-diaminopimeloyl-D-alanyl-D-alanine + UDP-N-acetyl-D-glucosamine -> H+ + UDP + Undecaprenyl-diphospho-N-acetylmuramoyl-(N-acetylglucosamine)-L-ala-D-glu-meso-2,6-diaminopimeloyl-D-ala-D-ala  (cytosol)

56. mannose-1-phosphate guanylyltransferase(GDP) (MAN1PT2), EC 2.7.7.22
   H+ + GDP + D-Mannose 1-phosphate -> Phosphate + GDP-D-mannose  (cytosol)

57. GDP-D-mannose dehydratase (GMAND), EC 4.2.1.47
   GDP-D-mannose -> H2O + GDP-4-dehydro-6-deoxy-D-mannose  (cytosol)

58. undecaprenyl-diphosphatase (UDCPDP)
   H2O + Undecaprenyl diphosphate -> H+ + Phosphate + Undecaprenyl phosphate  (cytosol)

59. glucose-1-phosphate thymidylyltransferase (G1PTT), EC 2.7.7.24
   H+ + dTTP + D-Glucose 1-phosphate -> Diphosphate + dTDPglucose  (cytosol)

60. dTDPglucose 4,6-dehydratase (TDPGDH), EC 4.2.1.46
   dTDPglucose -> H2O + dTDP-4-dehydro-6-deoxy-D-glucose  (cytosol)

61. dTDP-4-dehydrorhamnose 3,5-epimerase (TDPDRE), EC 5.1.3.13
   dTDP-4-dehydro-6-deoxy-D-glucose -> dTDP-4-dehydro-6-deoxy-L-mannose  (cytosol)

62. dTDP-4-dehydrorhamnose reductase (TDPDRR), EC 1.1.1.133
   H+ + NADPH + dTDP-4-dehydro-6-deoxy-L-mannose -> NADP+ + dTDP-L-rhamnose  (cytosol)

63. myo-inositol 1-phosphatase (MI1PP), EC 3.1.3.25
   H2O + 1D-myo-Inositol 1-phosphate -> Phosphate + myo-Inositol  (cytosol)

64. glucosamine-1-phosphate N-acetyltransferase (G1PACT), EC 2.3.1.157, 2.3.1.4
   Acetyl-CoA + D-Glucosamine 1-phosphate -> H+ + CoA + N-Acetyl-D-glucosamine 1-phosphate  (cytosol)

65. UDP-N-acetylglucosamine diphosphorylase (UAGDP), EC 2.7.7.23
   H+ + UTP + N-Acetyl-D-glucosamine 1-phosphate -> Diphosphate + UDP-N-acetyl-D-glucosamine  (cytosol)

66. UDP-N-acetylglucosamine 1-carboxyvinyltransferase (UAGCVT), EC 2.5.1.7
   Phosphoenolpyruvate + UDP-N-acetyl-D-glucosamine -> Phosphate + UDP-N-acetyl-3-O-(1-carboxyvinyl)-D-glucosamine  (cytosol)

67. UDP-N-acetylenolpyruvoylglucosamine reductase (UAPGR), EC 1.3.1.98
   H+ + NADPH + UDP-N-acetyl-3-O-(1-carboxyvinyl)-D-glucosamine -> NADP+ + UDP-N-acetylmuramate  (cytosol)

68. UDP-N-acetylmuramoyl-L-alanine synthetase (UAMAS), EC 6.3.2.8
   ATP + L-Alanine + UDP-N-acetylmuramate -> ADP + H+ + Phosphate + UDP-N-acetylmuramoyl-L-alanine  (cytosol)

69. UDP-N-acetylmuramoyl-L-alanyl-D-glutamate synthetase (UAMAGS), EC 6.3.2.9
   ATP + D-Glutamate + UDP-N-acetylmuramoyl-L-alanine -> ADP + H+ + Phosphate + UDP-N-acetylmuramoyl-L-alanyl-D-glutamate  (cytosol)

70. UDP-N-acetylmuramoyl-L-alanyl-D-glutamyl-meso-2,6-diaminopimelate synthetase (UAAGDS), EC 6.3.2.13
   ATP + meso-2,6-Diaminoheptanedioate + UDP-N-acetylmuramoyl-L-alanyl-D-glutamate -> ADP + H+ + Phosphate + UDP-N-acetylmuramoyl-L-alanyl-D-gamma-glutamyl-meso-2,6-diaminopimelate  (cytosol)